GABA shunt in an organism or community that the file does not name
Subsystem of Mergem of draft translated to metanetx (mergem v1.1.0) (natJimenez/eukaryo_methods), a genome-scale metabolic model of an organism or community that the file does not name. It holds 3 reactions and 8 genes.
The model file names no subsystems; reactions are grouped by the subsystem or pathway that their identifiers have in BiGG, VMH, KEGG or MetaCyc, so a group may be only a fragment of its pathway.

reaction | equation | compartment | EC | gene rule | PMID
MNXR95186~: 4-aminobutyrate aminotransferase | 4-aminobutanoate + 2-oxoglutarate ⇌ succinate semialdehyde + L-glutamate | cytosol | - | gp_EGV__NINE____SIX____NINE____ZERO____ONE______FOUR____SIX______ONE__ | -
MNXR104540~: succinate semialdehyde dehydrogenase (NAD+) | succinate semialdehyde + H2O + NAD+ → NADH + 2 H+ + succinate | cytosol | - | gp_EGV__NINE____SEVEN____SEVEN____THREE____NINE______FOUR____SIX______ONE__ or gp_EGV__NINE____FOUR____THREE____ONE____THREE______FOUR____SIX______ONE__ | -
MNXR95941~~: glutamate decarboxylase A | H+ + L-glutamate → CO2 + 4-aminobutanoate | cytosol | - | gp_EGV__NINE____FIVE____THREE____EIGHT____TWO______FOUR____SIX______ONE__ or gp_EGW__ONE____TWO____SIX____FOUR____ZERO______FOUR____SIX______ONE__ or gp_EGW__ONE____THREE____THREE____SIX____EIGHT______FOUR____SIX______ONE__ or gp_EGV__NINE____FIVE____SIX____SIX____ONE______FOUR____SIX______ONE__ or gp_EGV__NINE____FOUR____FOUR____SIX____FOUR______FOUR____SIX______ONE__ | -